Cardiolipin Biosynthesis CL(16:0/20:4(5Z,8Z,11Z,14Z)/16:1(8Z)/20:4(5Z,8Z,11Z,14Z)) (SMP0207405)

Organism: Homo sapiens
Category: Metabolite Pathway / Metabolic

Reactions among these elements:
1. Dihydroxyacetone phosphate + NADH => Glycerol 3-phosphate + NAD; enzyme: Glycerol-3-phosphate dehydrogenase [NAD(+)], cytoplasmic (GPD1)
2. LysoPA(16:0/0:0) + Arachidonyl-CoA => PA(16:0/20:4(5Z,8Z,11Z,14Z)) + Coenzyme A; enzyme: 1-Acyl-sn-glycerol-3-phosphate acyltransferase epsilon (AGPAT5)
3. Cytidine triphosphate + PA(16:0/20:4(5Z,8Z,11Z,14Z)) => Pyrophosphate + CDP-DG(16:0/20:4(5Z,8Z,11Z,14Z)); enzyme: Phosphatidate cytidylyltransferase 2 (CDS2)
4. CDP-DG(16:0/20:4(5Z,8Z,11Z,14Z)) + Glycerol 3-phosphate => PGP(16:0/20:4(5Z,8Z,11Z,14Z)) + Cytidine monophosphate; enzyme: CDP-diacylglycerol--glycerol-3-phosphate 3-phosphatidyltransferase, mitochondrial (PGS1)

Proteins:
Glycerol-3-phosphate dehydrogenase [NAD(+)], cytoplasmic (GPD1, P21695); 1-Acyl-sn-glycerol-3-phosphate acyltransferase epsilon (AGPAT5, Q9NUQ2); Phosphatidate cytidylyltransferase 2 (CDS2, O95674); CDP-diacylglycerol--glycerol-3-phosphate 3-phosphatidyltransferase, mitochondrial (PGS1, Q32NB8); Phosphatidylglycerophosphatase and protein-tyrosine phosphatase 1 (PTPMT1, Q8WUK0); Glycerol-3-phosphate acyltransferase

Genes in the diagram:
GPAM

Metabolites:
Arachidonyl-CoA; CDP-DG(16:0/20:4(5Z,8Z,11Z,14Z)); Coenzyme A; Cytidine monophosphate; Cytidine triphosphate; Dihydroxyacetone phosphate; Glycerol 3-phosphate; Hydrogen Ion; LysoPA(16:0/0:0); NAD; NADH; PA(16:0/20:4(5Z,8Z,11Z,14Z)); PG(16:0/16:0); PGP(16:0/20:4(5Z,8Z,11Z,14Z)); Phosphate; Pyrophosphate; Water

Description:
Cardiolipin (CL) is an important component of the inner mitochondrial membrane where it constitutes about 20% of the total lipid composition. It is essential for the optimal function of numerous enzymes that are involved in mitochondrial energy metabolism (Wikipedia). Cardiolipin biosynthesis occurs mainly in the mitochondria, but there also exists an alternative synthesis route for CDP-diacylglycerol that takes place in the endoplasmic reticulum. This second route may supplement this pathway. All membrane-localized enzymes are coloured dark green in the image. First, dihydroxyacetone phosphate (or glycerone phosphate) from glycolysis is used by the cytosolic enzyme glycerol-3-phosphate dehydrogenase [NAD(+)] to synthesize sn-glycerol 3-phosphate. Second, the mitochondrial outer membrane enzyme glycerol-3-phosphate acyltransferase esterifies an acyl-group to the sn-1 position of sn-glycerol 3-phosphate to form 1-acyl-sn-glycerol 3-phosphate (lysophosphatidic acid or LPA). Third, the enzyme 1-acyl-sn-glycerol-3-phosphate acyltransferase converts LPA into phosphatidic acid (PA or 1,2-diacyl-sn-glycerol 3-phosphate) by esterifying an acyl-group to the sn-2 position of the glycerol backbone. PA is then transferred to the inner mitochondrial membrane to continue cardiolipin synthesis. Fourth, magnesium-dependent phosphatidate cytidylyltransferase catalyzes the conversion of PA into CDP-diacylglycerol. Fifth, CDP-diacylglycerol--glycerol-3-phosphate 3-phosphatidyltransferase synthesizes phosphatidylglycerophosphate (PGP). Sixth, phosphatidylglycerophosphatase and protein-tyrosine phosphatase dephosphorylates PGP to form phosphatidylglycerol (PG). Last, cardiolipin synthase catalyzes the synthesis of cardiolipin by transferring a phosphatidyl group from a second CDP-diacylglycerol to PG. It requires a divalent metal cation cofactor.

References:
PMID 16678169, PMID 21173190, PMID 22409430, PMID 16460752, PMID 24549054, PMID 7772607, PMID 14702039, PMID 17974005